One subsystem of Path2Models BMID000000141505, a genome-scale metabolic model of Citrobacter koseri (strain ATCC BAA-895 / CDC 4225-83 / SGSC4696): 28 reactions and 48 genes.
The model assigns no subsystems; reactions are grouped by the KEGG pathway of their KEGG reaction, so a group may be only a fragment of its pathway. Arrows are two-way because the pipeline did not curate directions.

reaction | equation | compartment | EC | gene rule | PMID
3-Hydroxypropionyl-CoA hydro-lyase | H2O + acryloyl-CoA(4-) ⇌ 3-hydroxypropanoyl-CoA(4-) | intracellular | 4.2.1.116, 4.2.1.17 | fadB [CKO_00188] or fadJ [CKO_00449] or MetaCyc_GJ8L_2820_MONOMER | -
glycerone-phosphate phosphate-lyase (methylglyoxal-forming) | methylglyoxal + phosphate ⇌ glycerone phosphate | intracellular | 4.2.3.3 | mgsA [CKO_02104] or MetaCyc_GJ8L_2101_MONOMER | -
Acetyl-CoA:carbon-dioxide ligase (ADP-forming) | H(+) + malonyl-CoA(5-) + ADP + phosphate ⇌ acetyl-CoA(4-) + ATP + bicarbonate | intracellular | 6.4.1.2 | accD [CKO_00470] or accA [CKO_03181] or accB [CKO_04666] or accC [CKO_04667] | -
Acetyl-CoA:acetyl-CoA C-acetyltransferase | CoA + acetoacetyl-CoA(4-) ⇌ 2 acetyl-CoA(4-) | intracellular | 2.3.1.16, 2.3.1.9 | CKO_RS02410 [CKO_00545] or CKO_RS18025 [CKO_04222] | -
3-Oxopropanoate:NAD+ oxidoreductase (decarboxylating, CoA-acetylating) | CoA + 3-oxopropanoate + NAD(+) ⇌ NADH(2-) + CO(2) + acetyl-CoA(4-) | intracellular | 1.2.1.-, 1.2.1.18, 1.2.1.27 | CKO_RS17065 [CKO_03994] | -
3-Oxopropanoate:NADP+ oxidoreductase (decarboxylating, CoA-acetylating) | CO(2) + acetyl-CoA(4-) + NADPH ⇌ CoA + 3-oxopropanoate + NADP(+) | intracellular | 1.2.1.-, 1.2.1.18 | CKO_RS17065 [CKO_03994] | -
beta-alanine:2-oxoglutarate aminotransferase | 3-oxopropanoate + L-glutamate ⇌ beta-alanine zwitterion + 2-oxoglutarate | intracellular | 2.6.1.19, 2.6.1.55 | gabT [CKO_04009] or CKO_RS20835 [CKO_04884] or MetaCyc_GJ8L_4000_MONOMER or MetaCyc_GJ8L_4866_MONOMER | -
L-Alanine:3-oxopropanoate aminotransferase | 3-oxopropanoate + L-alanine zwitterion ⇌ beta-alanine zwitterion + pyruvate | intracellular | 2.6.1.18 | gabT [CKO_04009] or CKO_RS20835 [CKO_04884] | -
(2S,3R)-3-hydroxybutane-1,2,3-tricarboxylate pyruvate-lyase (succinate-forming) | pyruvate + succinate(2-) ⇌ (2S,3R)-3-hydroxybutane-1,2,3-tricarboxylate | intracellular | 4.1.3.30 | prpB [CKO_02830] or MetaCyc_GJ8L_2823_MONOMER | -
(2S,3R)-3-Hydroxybutane-1,2,3-tricarboxylate hydro-lyase | (2S,3R)-3-hydroxybutane-1,2,3-tricarboxylate ⇌ (Z)-but-2-ene-1,2,3-tricarboxylate + H2O | intracellular | 4.2.1.99 | acnB [CKO_03252] or MetaCyc_GJ8L_3245_MONOMER | -
2-Hydroxybutane-1,2,3-tricarboxylate hydro-lyase | (2R,3S)-2-methylcitrate ⇌ (Z)-but-2-ene-1,2,3-tricarboxylate + H2O | intracellular | 4.2.1.79 | CKO_RS12025 [CKO_02828] | -
3-oxopropanoate:NADP+ oxidoreductase (CoA-malonylating) | H(+) + malonyl-CoA(5-) + NADPH ⇌ CoA + 3-oxopropanoate + NADP(+) | intracellular | 1.2.1.-, 1.2.1.18, 1.2.1.75 | CKO_RS17065 [CKO_03994] | -
Acetoacetyl-CoA:acetate CoA-transferase | acetoacetate + acetyl-CoA(4-) ⇌ acetoacetyl-CoA(4-) + acetate | intracellular | 2.8.3.8 | CKO_RS02420 [CKO_00547] or atoD [CKO_00548] | -
(S)-Methylmalonate semialdehyde:NAD+ oxidoreductase (CoA-propanoylating) | CoA + NAD(+) + (S)-methylmalonate semialdehyde ⇌ NADH(2-) + CO(2) + propionyl-CoA(4-) | intracellular | 1.2.1.27 | CKO_RS17065 [CKO_03994] | -
Propane-1,3-diol:NAD+ 1-oxidoreductase | H(+) + NADH(2-) + propanal ⇌ propan-1-ol + NAD(+) | intracellular | 1.1.1.1, 1.1.1.202 | CKO_RS03400 [CKO_00784] or MetaCyc_GJ8L_1315_MONOMER or MetaCyc_GJ8L_5027_MONOMER | -
propanal:NAD+ oxidoreductase (CoA-acylating) | H(+) + NADH(2-) + propionyl-CoA(4-) ⇌ CoA + NAD(+) + propanal | intracellular | 1.2.1.10, 1.2.1.27 | pduP [CKO_00785] | -
Propane-1,2-diol:NAD+ oxidoreductase | H(+) + NADH(2-) + (S)-lactaldehyde ⇌ propane-1,2-diol + NAD(+) | intracellular | 1.1.1.77 | fucO [CKO_04157] | -
propane-1,2-diol hydro-lyase | H2O + propanal ⇌ propane-1,2-diol | intracellular | 4.2.1.28 | pduE [CKO_00794] or pduD [CKO_00795] or pduC [CKO_00796] | -
3-Oxopropanoate:NAD+ oxidoreductase (decarboxylating, CoA-acetylating) | H(+) + NADH(2-) + (R)-methylmalonyl-CoA(5-) ⇌ CoA + NAD(+) + (S)-methylmalonate semialdehyde | intracellular | 1.2.1.18 | CKO_RS17065 [CKO_03994] | -
2-Hydroxybutyrate:NAD+ oxidoreductase | H(+) + NADH(2-) + 2-oxobutanoate ⇌ 2-hydroxybutyrate + NAD(+) | intracellular | 1.1.1.27 | CKO_RS06625 [CKO_01547] or CKO_RS16455 [CKO_03848] | -
propanoyl-CoA:phosphate propanoyltransferase | CoA + propanoyl phosphate ⇌ propionyl-CoA(4-) + phosphate | intracellular | 2.3.1.8, 2.3.1.n10 | pta [CKO_00497] or CKO_RS03425 [CKO_00789] | -
propanoyl-CoA:formate C-propanoyltransferase | formate + propionyl-CoA(4-) ⇌ CoA + 2-oxobutanoate | intracellular | 2.3.1.54 | pflB [CKO_02168] or CKO_RS09675 [CKO_02287] or CKO_RS13005 [CKO_03043] or pflB [CKO_04514] | -
Propionyladenylate:CoA propionyltransferase | H(+) + AMP + propionyl-CoA(4-) ⇌ CoA + propanoyl-AMP(1-) | intracellular | 6.2.1.1, 6.2.1.17 | prpE [CKO_02827] or acs [CKO_03816] | -
ATP:propanoate adenylyltransferase | H(+) + ATP + propionate ⇌ diphosphate(3-) + propanoyl-AMP(1-) | intracellular | 2.8.3.1, 6.2.1.1, 6.2.1.17 | prpE [CKO_02827] or acs [CKO_03816] | -
propanoyl-CoA:oxaloacetate C-propanoyltransferase (thioester-hydrolysing, 1-carboxyethyl-forming) | H2O + oxaloacetate + propionyl-CoA(4-) ⇌ H(+) + (2R,3S)-2-methylcitrate + CoA | intracellular | 2.3.3.5, 4.1.3.31 | prpC [CKO_02829] | -
ATP:propanoate phosphotransferase | ATP + propionate ⇌ propanoyl phosphate + ADP | intracellular | 2.7.2.1, 2.7.2.15 | tdcD [CKO_04515] or ackA [CKO_00498] or CKO_RS03375 [CKO_00779] or MetaCyc_GJ8L_778_MONOMER or MetaCyc_GJ8L_4501_MONOMER | -
Succinate:CoA ligase (ADP-forming) | ADP + phosphate + succinyl-CoA(5-) ⇌ CoA + succinate(2-) + ATP | intracellular | 6.2.1.4, 6.2.1.5 | sucD [CKO_02429] or sucC [CKO_02431] or sucD [CKO_03850] or sucC [CKO_03851] | -
Succinate:CoA ligase (GDP-forming) | H(+) + CoA + succinate(2-) + GTP ⇌ GDP(2-) + phosphate + succinyl-CoA(5-) | intracellular | 6.2.1.4 | sucD [CKO_02429] or sucC [CKO_02431] or sucD [CKO_03850] or sucC [CKO_03851] | -

Subsystem: Propanoate metabolism